Glyoxylate and dicarboxylate metabolism in Escherichia coli KTE108
Subsystem of AGORA2 Escherichia coli KTE108, a genome-scale metabolic model of Escherichia coli KTE108, version 2.01. It holds 18 reactions and 37 genes.

1. 2-Hydroxy-3-oxoadipate glyoxylate-lyase (carboxylating)
   2-Hydroxy-3-oxoadipate + Carbon dioxide <-> 2-Oxoglutarate + glyoxylate + proton  (cytosol)
   Genes: A1WU_RS04000

2. glyoxalate carboligase, EC 4.1.1.47
   2 glyoxylate + proton -> 2-Hydroxy-3-oxopropanoate + Carbon dioxide  (cytosol)
   Genes: A1WU_RS13230 or WP_001096881.1

3. hydroxypyruvate isomerase, EC 5.3.1.22
   3-hydroxypyruvate <-> 2-Hydroxy-3-oxopropanoate  (cytosol)
   Genes: A1WU_RS01160 or A1WU_RS13225 or WP_000943556.1

4. tartronate semialdehyde reductase irreversible
   2-Hydroxy-3-oxopropanoate + proton + Nicotinamide adenine dinucleotide - reduced -> D-glycerate + Nicotinamide adenine dinucleotide  (cytosol)
   Genes: (A1WU_RS22715 or WP_000765839.1 or A1WU_RS13220 or WP_001303675.1) or (WP_000765839.1 or A1WU_RS22715 or WP_001303675.1 or A1WU_RS13220)

5. Glycerate Kinase, EC 2.7.1.165, 2.7.1.31
   ATP + D-glycerate -> D-Glycerate 2-phosphate + ADP + proton  (cytosol)
   Genes: WP_000789751.1 or A1WU_RS07445 or A1WU_RS03045

6. tartronate semialdehyde reductase, NADP, EC 1.1.1.60
   2-Hydroxy-3-oxopropanoate + proton + Nicotinamide adenine dinucleotide phosphate - reduced <-> D-glycerate + Nicotinamide adenine dinucleotide phosphate  (cytosol)
   Genes: (WP_001303675.1 or A1WU_RS13220 or WP_000765839.1 or A1WU_RS22715) or (WP_000765839.1 or A1WU_RS22715 or WP_001303675.1 or A1WU_RS13220)

7. Glyoxylate Oxidase
   glyoxylate + Water + Nicotinamide adenine dinucleotide -> 2 proton + Nicotinamide adenine dinucleotide - reduced + oxalate(2-)  (cytosol)
   Genes: WP_000153502.1 or WP_000183976.1 or WP_000115944.1

8. Glyoxylate:NADP+ oxidoreductase (CoA-oxalylating)
   Coenzyme A + glyoxylate + Nicotinamide adenine dinucleotide phosphate <-> Nicotinamide adenine dinucleotide phosphate - reduced + oxalyl-CoA  (cytosol)
   Genes: WP_071590950.1

9. Glyoxylate synthase, reversible, EC 2.3.3.9
   Coenzyme A + proton + L-malate <-> Acetyl-CoA + glyoxylate + Water  (cytosol)
   Genes: 1182704.3.1320_44.peg

10. Formate Dehydrogenase, EC 1.2.1.2
   Formate + Nicotinamide adenine dinucleotide -> Carbon dioxide + Nicotinamide adenine dinucleotide - reduced  (cytosol)
   Genes: A1WU_RS08375 or (A1WU_RS08385 or A1WU_RS08390) or A1WU_RS08380 or A1WU_RS08255 or (A1WU_RS18450 or A1WU_RS18445) or A1WU_RS18460 or A1WU_RS18455 or A1WU_RS18440

11. Formamide hydro-lyase
   Formamide <-> hydrogen cyanide + Water  (cytosol)
   Genes: A1WU_RS16795

12. Glycolaldehyde dehydrogenase, EC 1.2.1.21
   glycolaldehyde + Water + Nicotinamide adenine dinucleotide <-> glycolate + 2 proton + Nicotinamide adenine dinucleotide - reduced  (cytosol)
   Genes: A1WU_RS08670

13. lacaldehyde reductase (S-propane-1,2-diol forming), EC 1.1.1.77
   proton + (S)-lactaldehyde + Nicotinamide adenine dinucleotide - reduced <-> (S)-propane-1,2-diol + Nicotinamide adenine dinucleotide  (cytosol)
   Genes: (A1WU_RS00845 or WP_000013588.1) or (WP_000013588.1 or A1WU_RS00845)

14. Phosphoglycolate Phosphatase, EC 3.1.3.18
   2-phosphonatoglycolate(3-) + Water -> glycolate + hydrogenphosphate  (cytosol)
   Genes: A1WU_RS21445 or WP_000032691.1

15. (R,R)-tartrate carboxy-lyase (D-glycerate-forming), irreversible
   proton + L-tartrate -> Carbon dioxide + D-glycerate  (cytosol)
   Genes: A1WU_RS06625 and A1WU_RS06625

16. L(+)-tartrate dehydratase, EC 4.2.1.32
   L-tartrate -> Water + Oxaloacetate  (cytosol)
   Genes: A1WU_RS23065 or A1WU_RS23070

17. tartrate dehydrogenase, EC 1.1.1.93
   Nicotinamide adenine dinucleotide + L-tartrate <-> proton + Nicotinamide adenine dinucleotide - reduced + Oxaloglycolate  (cytosol)
   Genes: (A1WU_RS06625 and A1WU_RS06625) or A1WU_RS06625

18. meso-Tartaric acid:NAD+ oxidoreductase, EC 1.1.1.93
   Nicotinamide adenine dinucleotide + meso-Tartrate <-> proton + Nicotinamide adenine dinucleotide - reduced + Oxaloglycolate  (cytosol)
   Genes: (A1WU_RS06625 and A1WU_RS06625) or A1WU_RS06625